One subsystem of AGORA 1.03 Oribacterium sinus F0268, a genome-scale metabolic model of Oribacterium sinus F0268: 7 reactions and 5 genes.

1. Lysine biosynthesis AAA pathway 2/AcetylCoA to Lysine
   N2-Acetyl-L-aminoadipyl-delta-phosphate + Nicotinamide adenine dinucleotide phosphate - reduced -> N2-Acetyl-L-aminoadipate semialdehyde + Nicotinamide adenine dinucleotide phosphate + hydrogenphosphate  (cytosol)
   Genes: g.2530.peg.1347

2. N-acetyl-L,L-diaminopimelate deacetylase, EC 3.5.1.47
   Water + N6-Acetyl-LL-2,6-diaminoheptanedioate <-> LL-2,6-Diaminoheptanedioate + acetate  (cytosol)
   Genes: g.2530.peg.149

3. L,L-diaminopimelate aminotransferase
   LL-2,6-Diaminoheptanedioate + 2-Oxoglutarate <-> L-glutamate(1-) + Water + proton + 2,3,4,5-Tetrahydrodipicolinate  (cytosol)
   Genes: g.2530.peg.1464

4. Dihydrodipicolinate reductase (NADPH), reversible
   2,3-Dihydrodipicolinate + proton + Nicotinamide adenine dinucleotide phosphate - reduced <-> Nicotinamide adenine dinucleotide phosphate + 2,3,4,5-Tetrahydrodipicolinate  (cytosol)

5. diaminopimelate epimerase, EC 5.1.1.7
   LL-2,6-Diaminoheptanedioate <-> meso-2,6-Diaminoheptanedioate  (cytosol)
   Genes: g.2530.peg.1101

6. diaminopimelate decarboxylase, EC 4.1.1.20
   meso-2,6-Diaminoheptanedioate + proton -> carbon dioxide + L-lysinium(1+)  (cytosol)
   Genes: g.2530.peg.1309

7. L-2-Amino-6-oxopimelate conversion to 2,3,4,5-Tetrahydrodipicolinate (spontaneous)
   L-2-Amino-6-oxopimelate -> Water + proton + 2,3,4,5-Tetrahydrodipicolinate  (cytosol)
   Genes: unknown gene

Subsystem: Lysine metabolism